Lactobacillus pentosus DSM 20314 (Tjmoutinho/Lactobacillus): Ascorbate and aldarate metabolism
Organism: Lactiplantibacillus pentosus DSM 20314
4 reactions and 3 genes.
The model file names no subsystems; reactions are grouped by the subsystem or pathway that their identifiers have in BiGG, VMH, KEGG or MetaCyc, so a group may be only a fragment of its pathway.

1. galactarate hydro-lyase (5-dehydro-4-deoxy-D-glucarate-forming) (rxn03887_c), EC 4.2.1.42
   D-Mucic acid -> H2O + 5-Dehydro-4-deoxy-D-glucarate  (cytosol)
   Genes: 1423791_._3_._peg_._13

2. D-glucarate hydro-lyase (rxn07845_c), EC 4.2.1.40
   D-Glucarate -> H2O + 2-Dehydro-3-deoxy-D-glucarate  (cytosol)
   Genes: 1423791_._3_._peg_._225

3. D-Glucarate hydro-lyase (rxn01989_c), EC 4.2.1.40
   D-Glucarate -> H2O + 5-Dehydro-4-deoxy-D-glucarate  (cytosol)
   Genes: 1423791_._3_._peg_._225

4. rxn07493 (rxn07493_c), EC 2.7.7.-, 2.7.7.69
   Phosphate + H+ + GDP-L-galactose <-> GDP + L-Galactose 1-phosphate  (cytosol)
   Genes: 1423791_._3_._peg_._827

Genes: 1423791_._3_._peg_._13, 1423791_._3_._peg_._225, 1423791_._3_._peg_._827